# Vancomycin resistance - Francisella hispaniensis FSC454
KEGG pathway fhi01502
Organism: Francisella hispaniensis FSC454 (Prokaryotes > Bacteria > other Gammaproteobacteria > Francisella)
Projected from a reference pathway through KEGG orthologs, so not all of it need apply to this organism.
Class: Human Diseases > Drug resistance: antimicrobial

Vancomycin (VCM) is a glycopeptide antibiotic agent that inhibits the synthesis of peptidolgycan in the production of bacterial cell walls. It is active in most Gram-positive bacteria and acts by binding to the D-Ala-D-Ala C-terminus of pentapeptide, thus blocking the addition of subunits to the peptidoglycan backbone. The resistance to VCM was first described among enterococci in the late 1980s in Europe. Subsequently, vancomycin-resistant enteococci (VRE) have been observed in many countries. The genes encoding resistance are carried on plasmids that can tranfer themselves from cell to cell and on tranponsons that can jump from plamids to the chromosome. Up to now, at least six resistance operon types are characterized, namely VanA, VanB, VanC, VanD, VanE and VanG. The VanA and VanB operons are detected on plasmids or in the chromosome, whereas the rest are found in the chromosome. In addition, Streptomyces, which is non-pathogenic, non-glycopeptide-producing actinomycete, also shows high-level resistance to VCM. In Streptomyces, novel genes (vanK and vanJ) are characterized with no counterparts found in the resistance clusters of pathogenic bacteria. The expression of vancomycin resistance pathway is induced by the VanS-VanR two component system, and D-Ala-D-Lac or D-Ala-D-Ser dipsipeptides are formed in place of D-Ala-D-Ala dipeptide. Thus, VCM cannot bind to pentadepsipeptide[D-Lac] or pentadepsipeptide[D-Ser]. The D-Ala-D-Lac variation shows high levels of resistance to VCM, especially in VanA type, wheras the D-Ala-D-Ser variation shows low levels of resistance. The modified pepidoglycan can interact with cross-linking enzymes (PBPs), thus cell wall is successfully formed.

## Genes
* FSC454_00725: D-alanine--D-alanine ligase [K01921; EC 6.3.2.4]
* FSC454_04670: alanine racemase [K01775; EC 5.1.1.1]
* FSC454_02420: UDP-N-acetylmuramoylalanyl-D-glutamyl-2,6-diaminopimelate--D-alanyl-D-alanine ligase [K01929; EC 6.3.2.10]
* FSC454_03945: phospho-N-acetylmuramoyl-pentapeptide-transferase [K01000; EC 2.7.8.13]
* FSC454_04100: undecaprenyldiphospho-muramoylpentapeptide beta-N-acetylglucosaminyltransferase [K02563; EC 2.4.1.227]
* FSC454_04955: D-alanyl-D-alanine carboxypeptidase [K07260; EC 3.4.17.14]
